AGORA2 Vibrio mimicus VM573: Beta-alanine metabolism
Organism: Vibrio mimicus VM573
7 reactions and 22 genes.

- 4-Aminobutanal + H2O + NAD+ -> 4-Aminobutanoate + 2 H+ + NADH in the cytosol. Aminobutyraldehyde Dehydrogenase (EC 1.2.1.-, 1.2.1.19, 1.2.1.3), encoded by (VMD_RS17400 or WP_000192825.1 or VMD_RS0118850 or exaC or WP_000640054.1 or VMD_RS07635 or VMD_RS02045) or (asd or VMD_RS11655 or DYA86_RS06820 or VMD_RS12005). Rhea 19108; KEGG R02549; MetaNetX MNXR95191.
- 4-Aminobutanal + H2O + NADP+ <-> 4-Aminobutanoate + 2 H+ + NADPH in the cytosol. 4-Aminobutyraldehyde:nad[c]+ oxidoreductase (EC 1.2.1.3), encoded by exaC or WP_000640054.1 or VMD_RS07635 or VMD_RS02045 or VMD_RS17400 or VMD_RS0118850 or WP_000192825.1. MetaNetX MNXR14923.
- L-aspartate + H+ -> beta-alanine + CO2 in the cytosol. Aspartate 1-Decarboxylase (EC 4.1.1.11, 4.1.1.15), encoded by WP_000253203.1 or WP_031343923.1. Rhea 19500; KEGG R00489; MetaNetX MNXR96077.
- beta-Alanopine + H2O + NAD+ <-> beta-alanine + H+ + NADH + Pyruvate in the cytosol. N-(D-1-carboxyethyl)-beta-alanine:NAD+ oxidoreductase(beta-alanine-forming), encoded by VMD_RS01480.
- H2O + N-Acetyl-beta-alanine <-> Acetate + beta-alanine in the cytosol. N-Acetyl-beta-alanine amidohydrolase, encoded by VMD_RS07965 or WP_001185229.1 or WP_000271137.1 or VMD_RS09105 or VMD_RS01280 or WP_000253868.1.
- beta-Alanyl-CoA <-> H+ + Ammonium + acryloyl-CoA(4-) in the cytosol. beta-Alanyl-CoA cmmonia-lyase, encoded by VMD_RS15135 or WP_001240122.1.
- beta-Aminopropion aldehyde + H2O + NAD+ -> beta-alanine + 2 H+ + NADH in the cytosol. Beta-Aminopropion Aldehyde:NAD+ Oxidoreductase, encoded by WP_000640054.1 or exaC or VMD_RS02045 or VMD_RS07635 or VMD_RS17400 or WP_000192825.1 or VMD_RS0118850. MetaNetX MNXR95891.

Genes: VMD_RS17400, WP_000192825.1, VMD_RS0118850, exaC, WP_000640054.1, VMD_RS07635, VMD_RS02045, asd, VMD_RS11655, DYA86_RS06820, VMD_RS12005, WP_000253203.1, WP_031343923.1, VMD_RS15135, WP_001240122.1, VMD_RS01480, VMD_RS07965, WP_001185229.1, WP_000271137.1, VMD_RS09105, VMD_RS01280, WP_000253868.1